Pentose and glucuronate interconversions in Streptococcus agalactiae CCUG 37738
Subsystem of AGORA2 Streptococcus agalactiae CCUG 37738, a genome-scale metabolic model of Streptococcus agalactiae CCUG 37738, version 2.01. It holds 18 reactions and 23 genes.

1. D-Arabinonate hydro-lyase
   D-Arabinonate ⇌ 2-Dehydro-3-deoxy-D-xylonate + Water  (cytosol)
   Genes: WP_001270884.1

2. L-arabinitol:NADP oxidoreductase, EC 1.1.1.21
   L-arabinitol + Nicotinamide adenine dinucleotide phosphate ⇌ L-arabinose + proton + Nicotinamide adenine dinucleotide phosphate - reduced  (cytosol)
   Genes: SAG0061_RS116805
   MetaNetX MNXR757

3. L-arabinose isomerase, EC 5.3.1.4
   L-arabinose ⇌ L-Ribulose  (cytosol)
   Genes: SAG0061_RS118120 or WP_001294263.1 or SAG0061_RS118290
   MetaNetX MNXR5440

4. 2-deoxy-D-gluconate 3-dehydrogenase
   2-Deoxy-D-gluconate + Nicotinamide adenine dinucleotide ⇌ 3-Dehydro-2-deoxy-D-gluconate + proton + Nicotinamide adenine dinucleotide - reduced  (cytosol)
   Genes: SAG0061_RS113610

5. D-Gluconate:NAD+ 5-oxidoreductase
   D-gluconate + Nicotinamide adenine dinucleotide ⇌ 5-Dehydro-D-gluconate + proton + Nicotinamide adenine dinucleotide - reduced  (cytosol)
   Genes: WP_000139169.1

6. ATP:D-galacturonate 1-phosphotransferase
   ATP + D-Galacturonate ⇌ ADP + D-Galacturonate 1-phosphate  (cytosol)
   Genes: udk [WP_001227823.1]

7. glucuronate isomerase (D-glucuronate), EC 5.3.1.12
   D-glucuronate ⇌ D-Fructuronate  (cytosol)
   Genes: SAG0061_RS112185 or WP_000885296.1
   MetaNetX MNXR2849

8. Mannonate oxidoreductase, EC 1.1.1.57
   D-Mannonate + Nicotinamide adenine dinucleotide ⇌ D-Fructuronate + proton + Nicotinamide adenine dinucleotide - reduced  (cytosol)
   Genes: SAG0061_RS112195
   MetaNetX MNXR3421

9. glucuronate isomerase (D-galacturonate), EC 5.3.1.12
   D-Galacturonate ⇌ D-Tagaturonate  (cytosol)
   Genes: WP_000885296.1 or SAG0061_RS112185
   MetaNetX MNXR84894

10. D-mannonate hydrolyase, EC 4.2.1.8
   D-Mannonate → 2-Dehydro-3-deoxy-D-gluconate + Water  (cytosol)
   Genes: WP_000426045.1 or SAG0061_RS112190
   MetaNetX MNXR3617

11. 2-dehydro-3-deoxygluconokinase, EC 2.7.1.178, 2.7.1.45
   2-Dehydro-3-deoxy-D-gluconate + ATP → 2-Dehydro-3-deoxy-D-gluconate 6-phosphate + ADP + proton  (cytosol)
   Genes: (SAG0061_RS112165 or SAG0061_RS113620) or SAG0061_RS112855

12. 2-deoxy-D-gluconate 3-dehydrogenase
   2-Dehydro-3-deoxy-D-gluconate + Nicotinamide adenine dinucleotide ⇌ 2,5-Diketo-3-deoxy-D-gluconate + proton + Nicotinamide adenine dinucleotide - reduced  (cytosol)
   Genes: SAG0061_RS113610

13. L-ribulose-5-phosphate 3-epimerase, EC 5.1.3.22, 5.-.-.-
   L-Ribulose 5-phosphate ⇌ L-Xylulose 5-phosphate  (cytosol)
   Genes: 1154812.3.633_38.peg
   MetaNetX MNXR5347

14. L-ribulose-phosphate 4-epimerase, EC 5.1.3.4
   L-Ribulose 5-phosphate ⇌ D-xylulose 5-phosphate(2-)  (cytosol)
   Genes: SAG0061_RS113405 or WP_001129982.1
   MetaNetX MNXR4588

15. Rhamnulose-1-phosphate aldolase (xylulose-1-phosphate), EC 4.1.2.19
   L-Xylulose 1-phosphate → Dihydroxyacetone phosphate + glycolaldehyde  (cytosol)
   Genes: SAG0061_RS113350
   MetaNetX MNXR55400

16. UDP galactose:undecaprenyl-phosphate galactose phosphotransferase
   Undecaprenyl phosphate + UDP-D-galactose(2-) ⇌ alpha-D-Galactosyl-diphosphoundecaprenol + UMP  (cytosol)
   Genes: SAG0061_RS114055

17. UDP-glucose 4,6-hydro-lyase (UDP-4-dehydro-6-deoxy-D-glucose-forming)
   UDPglucose ⇌ Water + UDP-4-dehydro-6-deoxy-D-glucose  (cytosol)
   Genes: SAG0061_RS112190 or WP_000426045.1

18. xylose isomerase, EC 5.3.1.5
   aldehydo-D-xylose ⇌ D-xylulose  (cytosol)
   Genes: SAG0061_RS115035 or QOR44_RS02235 [WP_000148892.1]
   MetaNetX MNXR93714